# Tyrosine Biosynthesis (SMP0321976, PW327650)

Organism: [Bacteroides] pectinophilus ATCC 43243
Category: Metabolite Pathway / Metabolic
Propagated by homology from SMP0000826

## Description
Tyrosine is one of the amino acid used in protein synthesis. The tyrosine biosynthesis pathways is connected with the chorismate biosynthesis pathway. Chorismate biosynthesis produce the chorismate, which can further be converted to prephenate by T-protein. Combined with cofactor, NAD, prephenate has been further converted to 4-Hydroxyphenylpyruvic acid by T-protein with generated NADH and carbon dioxide. Tyrosine aminotransferase catalyzes 4-Hydroxyphenylpyruvic acid to tyrosine, and also converts glutamic acid to oxoglutaric acid. Tyrosine will be further catalyzed into various molecules such as 2-iminoacetate, p-Cresol, 5'Deoxyadenosine and L-Methionine; or it will be exported from cell via the lysine exporter.